Thiamine metabolism in Staphylococcus aureus M0964
Subsystem of AGORA2 Staphylococcus aureus M0964, a genome-scale metabolic model of Staphylococcus aureus M0964, version 2.01. It holds 12 reactions and 9 genes.

1. 4-amino-5-hydroxymethyl-2-methylpyrimidine synthetase
   5-amino-1-(5-phospho-D-ribosyl)imidazole + H2O => 4-Amino-5-hydroxymethyl-2-methylpyrimidine + glycolaldehyde + 0.5 O2 + phosphate  (cytosol)
   MetaNetX MNXR80464

2. hydroxymethylpyrimidine kinase (ATP), EC 2.7.1.49
   4-Amino-5-hydroxymethyl-2-methylpyrimidine + ATP => 4-Amino-2-methyl-5-phosphomethylpyrimidine + ADP + H+  (cytosol)
   Genes: WUM_RS14315
   MetaNetX MNXR2985

3. phosphomethylpyrimidine kinase, EC 2.7.4.7
   4-Amino-2-methyl-5-phosphomethylpyrimidine + ATP => 2-Methyl-4-amino-5-hydroxymethylpyrimidine diphosphate + ADP  (cytosol)
   Genes: 1169256.3.2033_18.peg
   MetaNetX MNXR69768

4. thiamine-phosphate diphosphorylase, EC 2.5.1.3
   2-Methyl-4-amino-5-hydroxymethylpyrimidine diphosphate + 4-Methyl-5-(2-phosphoethyl)-thiazole + H+ => Diphosphate + Thiamin monophosphate  (cytosol)
   Genes: WUM_RS14305
   MetaNetX MNXR55960

5. Thiamin Phosphatase, EC 3.1.3.1, 3.1.3.100, 3.1.3.2
   H2O + Thiamin monophosphate => phosphate + Thiamin  (cytosol)
   KEGG R02135; MetaNetX MNXR104823

6. Thiamin Pyrophosphokinase (Ec 2.7.6.2)
   ATP + Thiamin => AMP + H+ + Thiamine diphosphate  (cytosol)
   Genes: WUM_RS09650
   KEGG R00619; MetaNetX MNXR104886

7. thiaminase, EC 3.5.99.2
   H2O + Thiamin => 4-Amino-5-hydroxymethyl-2-methylpyrimidine + 4-Methyl-5-(2-hydroxyethyl)-thiazole + H+  (cytosol)
   Genes: WUM_RS14320
   MetaNetX MNXR5106

8. hydroxyethylthiazole kinase, EC 2.7.1.50
   4-Methyl-5-(2-hydroxyethyl)-thiazole + ATP => 4-Methyl-5-(2-phosphoethyl)-thiazole + ADP + H+  (cytosol)
   Genes: WUM_RS14310
   MetaNetX MNXR2946

9. Thiamine-phosphate diphosphorylase
   2-Methyl-4-amino-5-hydroxymethylpyrimidine diphosphate + 4-Methyl-5-[2-(phosphonooxy)ethyl]-1,3-thiazole-2-carboxylate + 2 H+ <=> CO2 + Diphosphate + Thiamin monophosphate  (cytosol)
   Genes: 1169256.3.2031_5.peg

10. 4-amino-2-methyl-5-phosphomethylpyrimidine synthetase
   5-amino-1-(5-phospho-D-ribosyl)imidazole + H2O + NAD+ => 4-Amino-2-methyl-5-phosphomethylpyrimidine + 2 Formate + 3 H+ + NADH  (cytosol)
   MetaNetX MNXR68362

11. tRNA uracil 4-sulfurtransferase
   Adenylyl-[ThiS protein] + S-sulfanylcysteine-[IscS protein] + NADPH <=> AMP + HS-[IscS protein] + NADP+ + Thiocarboxy-[ThiS protein]  (cytosol)
   Genes: 1169256.3.1672_21.peg

12. thiazole phosphate synthesis
   ATP + L-cysteine + 1-deoxy-D-xylulose 5-phosphate + L-tyrosine => 4-Hydroxy-benzyl alcohol + 4-Methyl-5-(2-phosphoethyl)-thiazole + L-alanine + AMP + CO2 + H2O + H+ + Diphosphate  (cytosol)
   Genes: WUM_RS11920 and unknown genes
   MetaNetX MNXR69971